Plant polysaccharide degradation in Clostridiaceae nov ERR2221146
Subsystem of AGORA2 Clostridiaceae nov ERR2221146, a genome-scale metabolic model of Clostridiaceae nov ERR2221146, version 2.01. It holds 6 reactions and 7 genes.

1. arabinotriose arabinosidase (ARABASE3e), EC 3.2.1.55
   Arabinotriose + 2 Water -> 3 L-arabinose  (extracellular space)
   Genes: ERR2221146.contigs.RAST.CDS.452

2. a-galactosidase (stachyose) (STYSGH), EC 3.2.1.22
   Water + Stachyose <-> D-Galactose + Raffinose  (cytosol)
   Genes: ERR2221146.contigs.RAST.CDS.473 or ERR2221146.contigs.RAST.CDS.2911 or ERR2221146.contigs.RAST.CDS.479 or ERR2221146.contigs.RAST.CDS.468

3. Raffinose galactohydrolase (RAFGH), EC 3.2.1.22
   Water + Raffinose -> D-Galactose + Sucrose  (cytosol)
   Genes: ERR2221146.contigs.RAST.CDS.468 or ERR2221146.contigs.RAST.CDS.2911 or ERR2221146.contigs.RAST.CDS.479 or ERR2221146.contigs.RAST.CDS.473

4. sucrose hydrolyzing enzyme (SUCR), EC 3.2.1.26
   Water + Sucrose -> D-Fructose + D-glucose  (cytosol)
   Genes: ERR2221146.contigs.RAST.CDS.1089

5. raffinose hydrolyzing enzyme (RAFH), EC 3.2.1.26
   Water + Raffinose -> D-Fructose + Melibiose  (cytosol)
   Genes: ERR2221146.contigs.RAST.CDS.1546

6. a-galactosidase (melibiose) (GALS3), EC 3.2.1.22
   Water + Melibiose -> D-Galactose + D-glucose  (cytosol)
   Genes: ERR2221146.contigs.RAST.CDS.2911 or ERR2221146.contigs.RAST.CDS.468 or ERR2221146.contigs.RAST.CDS.479 or ERR2221146.contigs.RAST.CDS.473